One subsystem of 699036.5 (emmamglass/PATHGENN), a genome-scale metabolic model of Clostridioides difficile CF5: 77 reactions and 112 genes.
The model file names no subsystems; reactions are grouped by the subsystem or pathway that their identifiers have in BiGG, VMH, KEGG or MetaCyc, so a group may be only a fragment of its pathway.
Identifiers like paeh:H70357_07035 are KEGG genes, often of other species, which seem to stand in for this genome's matching genes.

1. 5'-Nucleotidase, EC 3.1.3.5
   AMP + H2O -> Adenosine + Phosphate  (cytosol)
   Genes: paeh:H70357_07035 or orm:HTY61_18995 or cdf:CD630_25370 or cck:Ccar_23420 or caqu:CAQU_08040

2. Purine Nucleoside Phosphorylase, EC 2.4.2.1
   Phosphate + Adenosine <-> Adenine + Ribose 1-phosphate  (cytosol)
   Genes: cdf:CD630_16600 or cdc:CD196_1084 or ols:Olsu_1422

3. ADENPRIBOSYLTRAN-RXN, EC 2.4.2.7, 2.4.2.8
   Adenine + PRPP -> PPi + AMP + H+  (cytosol)
   Genes: cdf:CD630_26910 or syf:Synpcc7942_2454 or cdf:CD630_32310 or cdf:CD630_27450

4. Deoxyadenosine:orthophosphate ribosyltransferase, EC 2.4.2.1
   Adenine + deoxyribose-1-phosphate -> Phosphate + Deoxyadenosine  (cytosol)
   Genes: cdc:CD196_1084 or ols:Olsu_1422

5. Deoxyadenosine Aminohydrolase, EC 3.5.4.4
   H2O + H+ + Deoxyadenosine <-> NH3 + Deoxyinosine  (cytosol)
   Genes: cdf:CD630_17470

6. Adenine aminohydrolase, EC 3.5.4.2
   H2O + H+ + Adenine <-> NH3 + HYXN  (cytosol)
   Genes: cdc:CD196_1740

7. Hypoxanthine Phosphoribosyltransferase, EC 2.4.2.8
   HYXN + PRPP -> PPi + H+ + IMP  (cytosol)
   Genes: cdf:CD630_26910 or cdf:CD630_32310

8. 5'-AMP nucleotidase, EC 3.1.3.5, 3.1.3.99
   IMP + H2O <-> Inosine + Phosphate  (cytosol)
   Genes: paeh:H70357_07035 or orm:HTY61_18995 or cdf:CD630_25370 or cck:Ccar_23420 or caqu:CAQU_08040

9. Adenosine Deaminase, EC 3.5.4.4
   H2O + H+ + Adenosine <-> NH3 + Inosine  (cytosol)
   Genes: cdf:CD630_17470

10. Inosinase, EC 3.2.2.1, 3.2.2.2
   H2O + Inosine <-> HYXN + beta-D-Ribofuranose  (cytosol)
   Genes: cdc:CD196_1605

11. Hypoxanthine:Nad+ Oxidoreductase, EC 1.17.1.4
   H2O + NAD + HYXN <-> NADH + H+ + XAN  (cytosol)
   Genes: rob:CK5_30690 or ssm:Spirs_2729 or mta:Moth_1999 or bsu:BSU32510 or fpla:A4U99_00270

12. Xmp:Pyrophosphate Phosphoribosyltransferase, EC 2.4.2.22, 2.4.2.8
   XAN + PRPP -> PPi + H+ + XMP  (cytosol)
   Genes: cdf:CD630_26910 or esg:EsVE80_15250 or cdf:CD630_32310 or cdf:CD630_23300

13. Xanthosine 5'-Phosphate Phosphohydrolase, EC 3.1.3.5
   XMP + H2O -> Xanthosine + Phosphate  (cytosol)
   Genes: paeh:H70357_07035 or orm:HTY61_18995 or cdf:CD630_25370 or cck:Ccar_23420 or caqu:CAQU_08040

14. RXN0-363, EC 3.2.2.1, 3.2.2.8
   H2O + Xanthosine <-> D-Ribose + XAN  (cytosol)
   Genes: cdc:CD196_1605

15. Xanthine Dehydrogenase, EC 1.1.1.204, 1.17.1.4
   H2O + NAD + XAN <-> Urate + NADH + H+  (cytosol)
   Genes: rob:CK5_30690 or ssm:Spirs_2729 or mta:Moth_1999 or bsu:BSU32510 or fpla:A4U99_00270

16. Urate,Nadh:Oxygen Oxidoreductase (5-Hydroxyisourate Forming), EC 1.14.13.113
   NADH + O2 + H+ + Urate -> 5-Hydroxyisourate + H2O + NAD  (cytosol)
   Genes: kgy:EHF36_08190

17. Xanthosine:Orthophosphate Ribosyltransferase, EC 2.4.2.-, 2.4.2.1
   XAN + Ribose 1-phosphate -> Phosphate + Xanthosine  (cytosol)
   Genes: cdf:CD630_16600 or cdc:CD196_1084 or ols:Olsu_1422

18. IMP dehydrogenase, EC 1.1.1.205
   H2O + NAD + IMP <-> NADH + H+ + XMP  (cytosol)
   Genes: mru:mru_1208 or mfs:MFS40622_0148 or nir:NSED_00660 or mka:MK1600 or cdf:CD630_23350

19. Gmp Synthetase, EC 6.3.4.1, 6.3.5.2
   ATP + NH3 + XMP -> PPi + AMP + 3 H+ + GMP  (cytosol)
   Genes: cdf:CD630_01980

20. 5'-AMP nucleotidase, EC 3.1.3.5
   GMP + H2O <-> Guanosine + Phosphate  (cytosol)
   Genes: paeh:H70357_07035 or orm:HTY61_18995 or cdf:CD630_25370 or cck:Ccar_23420 or caqu:CAQU_08040

21. Guanosine ribohydrolase, EC 3.2.2.1
   H2O + Guanosine <-> Guanine + beta-D-Ribofuranose  (cytosol)
   Genes: cdc:CD196_1605

22. Diphosphate 5-Phospho-Alpha-D-Ribosyltransferase, EC 2.4.2.22, 2.4.2.7, 2.4.2.8
   Guanine + PRPP -> PPi + H+ + GMP  (cytosol)
   Genes: cdf:CD630_26910 or syf:Synpcc7942_2454 or esg:EsVE80_15250 or cdf:CD630_32310 or cdf:CD630_23300 or cdf:CD630_27450

23. Guanylate Kinase, EC 2.7.4.8
   ATP + H+ + GMP <-> ADP + GDP  (cytosol)
   Genes: cdf:CD630_25880

24. Purine Nucleoside Phosphorylase, EC 2.4.2.1, 2.4.2.15
   Guanine + Ribose 1-phosphate -> Phosphate + Guanosine  (cytosol)
   Genes: cdf:CD630_16600 or cdc:CD196_1084 or ols:Olsu_1422

25. Deoxyguanosine:orthophosphate ribosyltransferase, EC 2.4.2.1, 2.4.2.4
   Guanine + deoxyribose-1-phosphate -> Phosphate + Deoxyguanosine  (cytosol)
   Genes: cdc:CD196_1084 or ols:Olsu_1422

26. Guanine Deaminase, EC 3.5.4.3
   H2O + H+ + Guanine -> NH3 + XAN  (cytosol)
   Genes: cdf:CD630_16630

27. N-Ribosyladenine Ribohydrolase, EC 3.2.2.1, 3.2.2.7
   H2O + Adenosine <-> Adenine + beta-D-Ribofuranose  (cytosol)
   Genes: cdc:CD196_1605

28. GMP synthase, EC 6.3.5.2
   H2O + ATP + L-Glutamine + XMP -> PPi + AMP + L-Glutamate + 3 H+ + GMP  (cytosol)
   Genes: cdf:CD630_01980

29. Inosine:Phosphate Alpha-D-Ribosyltransferase, EC 2.4.2.1, 2.4.2.15
   HYXN + Ribose 1-phosphate -> Phosphate + Inosine  (cytosol)
   Genes: cdf:CD630_16600 or cdc:CD196_1084 or ols:Olsu_1422

30. Deoxyinosine:orthophosphate ribosyltransferase, EC 2.4.2.1, 2.4.2.4
   HYXN + deoxyribose-1-phosphate -> Deoxyinosine + Phosphate  (cytosol)
   Genes: cdc:CD196_1084 or ols:Olsu_1422

31. ADENYLOSUCCINATE-SYNTHASE-RXN, EC 6.3.4.4
   GTP + L-Aspartate + IMP -> Adenylosuccinate + Phosphate + GDP + 2 H+  (cytosol)
   Genes: cdf:CD630_36550

32. 6-N-(1,2-dicarboxyethyl)AMP AMP-lyase, EC 4.3.2.2
   Adenylosuccinate <-> AMP + Fumarate  (cytosol)
   Genes: cdc:CD196_1197

33. 6-N-(1,2-Dicarboxyethyl)Amp Amp-Lyase, EC 4.3.2.2
   SAICAR <-> Fumarate + AICAR  (cytosol)
   Genes: cdc:CD196_1197

34. 10-Formyltetrahydrofolate:5'-phosphoribosyl-5-amino-4-, EC 2.1.2.3
   AICAR + 10-Formyltetrahydrofolate <-> FAICAR + Tetrahydrofolate  (cytosol)
   Genes: lld:P620_08300 or cdf:CD630_08410 or cdf:CD630_02230

35. Phosphoribosylglycinamide Formyltransferase, EC 2.1.2.2
   10-Formyltetrahydrofolate + GAR <-> H+ + Tetrahydrofolate + N-Formyl-GAR  (cytosol)
   Genes: cdf:CD630_02220

36. Phosphoribosylformylglycinamidine Synthase, EC 6.3.5.3
   N-Formyl-GAR + H2O + ATP + L-Glutamine -> 5'-Phosphoribosylformylglycinamidine + ADP + Phosphate + L-Glutamate + H+  (cytosol)
   Genes: cdf:CD630_02250 or hco:LOKO_01542

37. Phosphoribosylformylglycinamidine Cyclo-Ligase, EC 6.3.3.1
   ATP + 5'-Phosphoribosylformylglycinamidine <-> AIR + ADP + Phosphate + H+  (cytosol)
   Genes: cdc:CD196_0231 or ruk:A4V00_16220 or clt:CM240_2724 or erm:EYR00_11420

38. IMP 1,2-hydrolase (decyclizing), EC 2.1.2.3, 3.5.4.10
   FAICAR -> H2O + IMP  (cytosol)
   Genes: lld:P620_08300 or cdf:CD630_08410 or cdf:CD630_02230

39. 2'-Deoxyadenosine 5'-monophosphate phosphohydrolase, EC 3.1.3.5
   dAMP + H2O -> Deoxyadenosine + Phosphate  (cytosol)
   Genes: paeh:H70357_07035 or orm:HTY61_18995 or cdf:CD630_25370 or cck:Ccar_23420 or caqu:CAQU_08040

40. Adenylate Cyclase, Nucleus, EC 4.6.1.1
   ATP -> PPi + cAMP + H+  (cytosol)
   Genes: mic:Mic7113_5472 or ssan:NX02_18145 or arp:NIES39_A07050 or ter:Tery_3412 or sulr:B649_05835 or dsf:UWK_00157 or spkc:KC8_06955 or moc:BB934_28650 or len:LEP3755_10520 or arp:NIES39_E02730 or bof:FQV39_14950 or aba:Acid345_2395 or rga:RGR602_CH00817 or oxy:HCG48_15465 or lep:Lepto7376_3150 or lbo:LBWT_16550 or hhg:XM38_019390 or lep:Lepto7376_1083 or cap:CLDAP_05270 or lfs:HFV01_24045

41. Adenosine 3',5'-Phosphate 5'-Nucleotidohydrolase, Nucleus, EC 3.1.4.17, 3.1.4.53
   H2O + cAMP -> AMP + H+  (cytosol)
   Genes: niw:Nisw_07075 or fsy:FsymDg_3445 or ccoh:SAMEA4530647_0482 or nir:NSED_07505

42. Guanylate Cyclase, Nucleus, EC 4.6.1.1, 4.6.1.2
   GTP -> cGMP + PPi + H+  (cytosol)
   Genes: mic:Mic7113_5472 or ssan:NX02_18145 or arp:NIES39_A07050 or ter:Tery_3412 or sulr:B649_05835 or dsf:UWK_00157 or spkc:KC8_06955 or moc:BB934_28650 or len:LEP3755_10520 or arp:NIES39_E02730 or bof:FQV39_14950 or aba:Acid345_2395 or rga:RGR602_CH00817 or oxy:HCG48_15465 or lep:Lepto7376_3150 or lbo:LBWT_16550 or hhg:XM38_019390 or lep:Lepto7376_1083 or cap:CLDAP_05270 or lfs:HFV01_24045

43. Sulfate Adenylyltransferase, EC 2.7.7.4
   APS + PPi -> ATP + Sulfate  (cytosol)
   Genes: azz:DEW08_13305 or siw:GH266_22410 or aot:AcetOri_orf00361 or cace:CACET_c13400 or dvn:HQ394_03370 or ebi:EbC_35320 or age:AA314_06455

44. Adenylylsulfate Kinase, EC 2.7.1.25
   ATP + APS <-> 3-phosphoadenylylsulfate + ADP + H+  (cytosol)
   Genes: azz:DEW08_13305 or siw:GH266_22410 or aot:AcetOri_orf00361 or cace:CACET_c13400 or dvn:HQ394_03370 or age:AA314_06455

45. 3.6.4.9-RXN, EC 3.6.1.15, 3.6.1.3, 3.6.1.5
   H2O + ATP -> ADP + Phosphate + H+  (cytosol)
   Genes: ssg:Selsp_1416 or cdc:CD196_1979 or lacs:H4075_07010 or aaxa:NCTC10138_00241 or dvl:Dvul_0060 or play:DNR44_009970 or saf:SULAZ_1426 or cia:BEN51_12455

46. 1-(5'-Phosphoribosyl)-5-Amino-4-Imidazolecarboxamide:Pyrophosphate Phosphoribosyltransferase, EC 2.4.2.7
   5-Amino-4-imidazolecarboxyamide + PRPP -> AICAR + PPi + H+  (cytosol)
   Genes: syf:Synpcc7942_2454 or cdf:CD630_27450

47. 2',3'-Cyclic GMP 3'-nucleotidohydrolase, EC 3.1.4.16
   2',3'-Cyclic GMP + H2O <-> Gp + H+  (cytosol)
   Genes: psor:RSJ16_04590 or cck:Ccar_23420 or psor:RSJ16_04585

48. 3'-nucleotidase (GMP), EC 3.1.3.6
   H2O + Gp -> Phosphate + Guanosine  (cytosol)
   Genes: psor:RSJ16_04590 or cck:Ccar_23420 or psor:RSJ16_04585

49. 2',3'-Cyclic AMP 3'-nucleotidohydrolase, EC 3.1.4.16
   2',3'-Cyclic AMP + H2O <-> 3'-AMP + H+  (cytosol)
   Genes: psor:RSJ16_04590 or cck:Ccar_23420 or psor:RSJ16_04585

50. 3'-Adenosine monophosphate phosphohydrolase, EC 3.1.3.6
   H2O + 3'-AMP -> Phosphate + Adenosine  (cytosol)
   Genes: psor:RSJ16_04590 or cck:Ccar_23420 or psor:RSJ16_04585

51. Glutamine Ribosylpyrophosphate 5-Phosphate Amidotransferase, EC 2.4.2.14
   H2O + L-Glutamine + PRPP -> 5-Phosphoribosylamine + PPi + L-Glutamate + H+  (cytosol)
   Genes: cdf:CD630_02200

52. Phosphoribosylglycinamide Synthetase, EC 6.3.4.13
   ATP + Glycine + 5-Phosphoribosylamine -> ADP + Phosphate + H+ + GAR  (cytosol)
   Genes: cdf:CD630_02240

53. P1,P4-Bis(5'-Adenosyl)-Tetraphosphate Adenylohydrolase, EC 3.6.1.17, 3.6.1.61
   AppppA + H2O <-> ATP + AMP + H+  (cytosol)
   Genes: dpd:Deipe_3189 or tth:TT_C1859

54. GTP:pyruvate 2-O-phosphotransferase, EC 2.7.1.40
   GDP + Phosphoenolpyruvate + H+ <-> Pyruvate + GTP  (cytosol)
   Genes: cdc:CD196_3170

55. dATP:pyruvate O2-phosphotransferase, EC 2.7.1.40
   dGDP + Phosphoenolpyruvate + H+ <-> dGTP + Pyruvate  (cytosol)
   Genes: cdc:CD196_3170

56. dATP:pyruvate 2-O-phosphotransferase, EC 2.7.1.40
   dADP + Phosphoenolpyruvate + H+ <-> dATP + Pyruvate  (cytosol)
   Genes: cdc:CD196_3170

57. 2'-Deoxyguanosine 5'-triphosphate diphosphohydrolase, EC 3.6.1.-, 3.6.1.19
   H2O + dGTP -> PPi + 2 H+ + dGMP  (cytosol)
   Genes: capf:FOC45_02045 or cst:CLOST_0588 or ntr:B0W44_04475

58. 2'-Deoxyguanosine 5'-monophosphate phosphohydrolase, EC 3.1.3.5
   dGMP + H2O -> Deoxyguanosine + Phosphate  (cytosol)
   Genes: paeh:H70357_07035 or orm:HTY61_18995 or cdf:CD630_25370 or cck:Ccar_23420 or caqu:CAQU_08040

59. Dgmp Phosphotransferase, EC 2.7.4.12, 2.7.4.8
   ATP + H+ + dGMP <-> ADP + dGDP  (cytosol)
   Genes: cdf:CD630_25880

60. 2'-Deoxyguanosine 5'-diphosphate:oxidized-thioredoxin, EC 1.17.4.1
   GDP + trdrd <-> H2O + dGDP + trdox  (cytosol)
   Genes: cdc:CD196_1123 or cdf:CD630_29940 or cdc:CD196_2783

61. 2'-Deoxyadenosine 5'-diphosphate:oxidized-thioredoxin, EC 1.17.4.1
   ADP + trdrd <-> H2O + dADP + trdox  (cytosol)
   Genes: cdc:CD196_1123 or cdf:CD630_29940 or cdc:CD196_2783

62. Atp:Damp Phosphotransferase, EC 2.7.4.11, 2.7.4.3
   ATP + H+ + dAMP <-> ADP + dADP  (cytosol)
   Genes: cdc:CD196_0100

63. 5-carboxyamino-1-(5-phospho-D-ribosyl)imidazole carboxymutase, EC 5.4.99.18
   5'-Phosphoribosyl-4-carboxy-5-aminoimidazole -> 5-phosphoribosyl-5-carboxyaminoimidazole + H+  (cytosol)
   Genes: cdf:CD630_02180 or ppn:Palpr_2856

64. Adp-Ribose Pyrophosphatase, EC 3.6.1.-, 3.6.1.13, 3.6.1.21
   ADPribose + H2O -> AMP + 2 H+ + ribose-5-phosphate  (cytosol)
   Genes: cck:Ccar_25680 or cdf:CD630_17650 or ebi:EbC_41970 or cdf:CD630_12200 or mla:Mlab_0185

65. 2'-Deoxyinosine-5'-triphosphate pyrophosphohydrolase, EC 3.6.1.-, 3.6.1.19
   dITP + H2O -> dIMP + PPi + 2 H+  (cytosol)
   Genes: capf:FOC45_02045 or cst:CLOST_0588 or ntr:B0W44_04475

66. GTP diphosphohydrolase (diphosphate-forming), EC 3.6.1.19, 3.6.1.8
   H2O + GTP -> PPi + 2 H+ + GMP  (cytosol)
   Genes: capf:FOC45_02045 or cst:CLOST_0588 or ntr:B0W44_04475

67. Inosine 5'-triphosphate pyrophosphohydrolase, EC 3.6.1.-, 3.6.1.19, 3.6.1.8
   ITP + H2O -> PPi + 2 H+ + IMP  (cytosol)
   Genes: capf:FOC45_02045 or cst:CLOST_0588 or ntr:B0W44_04475

68. Adenylokinase, EC 2.7.4.3
   ATP + AMP + H+ <-> 2 ADP  (cytosol)
   Genes: cdc:CD196_0100

69. P1,P4-Bis(5'-nucleosyl)-tetraphosphate nucleotidohydrolase, EC 3.6.1.17
   XppppX + H2O -> H+ + XMP + XTP  (cytosol)
   Genes: tth:TT_C1859

70. XTP pyrophosphohydrolase, EC 3.6.1.-, 3.6.1.19, 3.6.1.66
   XTP + H2O -> PPi + 2 H+ + XMP  (cytosol)
   Genes: capf:FOC45_02045 or cst:CLOST_0588 or ntr:B0W44_04475

71. Bis(5'-Nucleosyl)-Tetraphosphatase (Asymmetrical), EC 3.6.1.17
   GppppG + H2O -> GTP + H+ + GMP  (cytosol)
   Genes: tth:TT_C1859

72. Allantoate deiminase, EC 3.5.3.9
   Allantoate + H2O + 2 H+ <-> Ureidoglycine + CO2 + NH3  (cytosol)
   Genes: cdc:CD196_1897

73. Bis(5'-Adenosyl)-Triphosphatase, EC 3.6.1.29
   ApppA + H2O -> ADP + AMP + H+  (cytosol)
   Genes: kdi:Krodi_0287

74. Gtp Diphosphokinase, EC 2.7.6.5
   ATP + GTP <-> AMP + 2 H+ + Guanosine 5'-triphosphate,3'-diphosphate  (cytosol)
   Genes: aqt:FN924_06445 or cdf:CD630_03450 or cdf:CD630_27440

75. Guanosine-5'-Triphosphate,3'-Diphosphate Pyrophosphatase, EC 3.6.1.11, 3.6.1.40
   Guanosine 5'-triphosphate,3'-diphosphate + H2O -> Guanosine 3',5'-bis(diphosphate) + Phosphate + H+  (cytosol)
   Genes: tid:Thein_0147 or cdf:CD630_34910

76. Guanosine-3',5'-bis(diphosphate) 3'-pyrophosphohydrolase, EC 3.1.7.2
   H2O + Guanosine 3',5'-bis(diphosphate) -> PPi + GDP  (cytosol)
   Genes: cdf:CD630_27440

77. Phosphoribosylaminoimidazole-Succinocarboxamide Synthetase, EC 6.3.2.6
   ATP + L-Aspartate + 5'-Phosphoribosyl-4-carboxy-5-aminoimidazole -> SAICAR + ADP + Phosphate + 2 H+  (cytosol)
   Genes: cdf:CD630_04890 or cdf:CD630_02190

Subsystem: Purine metabolism